Plant polysaccharide degradation in Enterococcus gilvus CR1
Subsystem of AGORA2 Enterococcus gilvus CR1, a genome-scale metabolic model of Enterococcus gilvus CR1, version 2.01. It holds 4 reactions and 3 genes.

reaction | equation | compartment | EC | gene rule | PMID
a-galactosidase (stachyose) | H2O + Stachyose ⇌ D-Galactose + Raffinose | cytosol | 3.2.1.22 | EGCR1_RS14790 or EGCR1_RS15345 | -
Raffinose galactohydrolase | H2O + Raffinose → D-Galactose + Sucrose | cytosol | 3.2.1.22 | EGCR1_RS15345 or EGCR1_RS14790 | -
raffinose hydrolyzing enzyme | H2O + Raffinose → D-Fructose + Melibiose | cytosol | 3.2.1.26 | EGCR1_RS17945 | -
a-galactosidase (melibiose) | H2O + Melibiose → D-Galactose + D-glucose | cytosol | 3.2.1.22 | EGCR1_RS15345 or EGCR1_RS14790 | -